Vitamin B6 metabolism in Anaerococcus senegalensis JC48
Subsystem of 1033733.3 (emmamglass/ProbioticsAndWomensHealth), a genome-scale metabolic model of Anaerococcus senegalensis JC48. It holds 3 reactions and 1 gene.
The model file names no subsystems; reactions are grouped by the subsystem or pathway that their identifiers have in BiGG, VMH, KEGG or MetaCyc, so a group may be only a fragment of its pathway.
The model names genes by KEGG entries, such as cst:CLOST_2409. These are probably homologs, not this organism's own genes.

reaction | equation | compartment | EC | gene rule | PMID
rxn38691_c: Rxnbwi-11.D | Pyridoxal + ATP <-> Pyridoxal phosphate + ADP + H+ | cytosol | 2.7.1.35 | cst:CLOST_2409 | -
rxn38692_c: 2.7.1.35 (Plastidal) | Pyridoxol + ATP <-> Pyridoxine phosphate + ADP + H+ | cytosol | 2.7.1.-, 2.7.1.35 | cst:CLOST_2409 | -
rxn38694_c: 2.7.1.35 (Plastidal) | PM + ATP <-> Pyridoxamine phosphate + ADP + H+ | cytosol | 2.7.1.35 | cst:CLOST_2409 | -